One subsystem of Lactobacillus agilis strain UMNLA5 (Tjmoutinho/Lactobacillus), a genome-scale metabolic model of Ligilactobacillus agilis: 3 reactions and 2 genes.
The model file names no subsystems; reactions are grouped by the subsystem or pathway that their identifiers have in BiGG, VMH, KEGG or MetaCyc, so a group may be only a fragment of its pathway.

1. (R,R)-Butane-2,3-diol:NAD+ oxidoreductase, EC 1.1.1.4
   NAD + BDOH <-> NADH + H+ + ACTN  (cytosol)
   Genes: 1601_._16_._peg_._1637

2. (R)-Acetoin racemase, EC 5.1.2.4
   ACTN <-> (S)-Acetoin  (cytosol)
   Genes: 1601_._16_._peg_._1281

3. Acetoin:NAD+ oxidoreductase, EC 1.1.1.-, 1.1.1.304, 1.1.1.5
   NAD + ACTN <-> NADH + H+ + DTYL  (cytosol)
   Genes: 1601_._16_._peg_._1637

Subsystem: Butanoate metabolism